One subsystem of Ec_iAF1260_anaerobic_glc10_acetate (desmondlun/MOST), a genome-scale metabolic model of Escherichia coli str. K-12 substr. MG1655: 68 reactions and 47 genes.

1. ADP D glycero D manno heptose epimerase, EC 5.1.3.20
   ADP D glycero D manno heptose => ADP L glycero D manno heptose  (cytosol)
   Genes: rfaD [b3619]

2. enterobacterial common antigen transferase flippase cytoplasm to periplasm
   Undecaprenyl diphospho N acetylglucosamine N acetylmannosaminuronate N acetamido 4 6 dideoxy D galactose [cytosol] => Undecaprenyl diphospho N acetylglucosamine N acetylmannosaminuronate N acetamido 4 6 dideoxy D galactose [periplasm]
   Genes: wzxE [b3792]

3. enterobacterial common antigen polymerase periplasm
   2 Undecaprenyl diphospho N acetylglucosamine N acetylmannosaminuronate N acetamido 4 6 dideoxy D galactose => enterobacterial common antigen x2 undecaprenyl diphosphate + H + Undecaprenyl diphosphate  (periplasm)
   Genes: wzyE [b3793] and wzzE [b3785]

4. enterobacterial common antigen polymerase periplasm
   enterobacterial common antigen x2 undecaprenyl diphosphate + Undecaprenyl diphospho N acetylglucosamine N acetylmannosaminuronate N acetamido 4 6 dideoxy D galactose => enterobacterial common antigen x3 undecaprenyl diphosphate + H + Undecaprenyl diphosphate  (periplasm)
   Genes: wzyE [b3793] and wzzE [b3785]

5. enterobacterial common antigen polymerase periplasm
   enterobacterial common antigen x3 undecaprenyl diphosphate + Undecaprenyl diphospho N acetylglucosamine N acetylmannosaminuronate N acetamido 4 6 dideoxy D galactose => enterobacterial common antigen x4 undecaprenyl diphosphate + H + Undecaprenyl diphosphate  (periplasm)
   Genes: wzyE [b3793] and wzzE [b3785]

6. enterobacterial common antigen x4 O antigen ligase periplasm
   core oligosaccharide lipid A + enterobacterial common antigen x4 undecaprenyl diphosphate => enterobacterial common antigen x4 core oligosaccharide lipid A + H + Undecaprenyl diphosphate  (periplasm)
   Genes: waaL [b3622]

7. enterobacterial common antigen x4 core oligosaccharide lipid A transport periplasm to extracellular
   enterobacterial common antigen x4 core oligosaccharide lipid A [periplasm] => enterobacterial common antigen x4 core oligosaccharide lipid A [extra_organism]

8. 3 deoxy D manno octulosonic acid 8 phosphate synthase, EC 4.1.2.16
   D Arabinose 5 phosphate + H2O + Phosphoenolpyruvate => 3 Deoxy D manno octulosonate 8 phosphate + Phosphate  (cytosol)
   Genes: kdsA [b1215]

9. 3 deoxy manno octulosonate 8 phosphatase, EC 3.1.3.45
   H2O + 3 Deoxy D manno octulosonate 8 phosphate => 3 Deoxy D manno 2 octulosonate + Phosphate  (cytosol)
   Genes: kdsC [b3198]

10. 3 deoxy manno octulosonate cytidylyltransferase, EC 2.7.7.38
   CTP + 3 Deoxy D manno 2 octulosonate => CMP 3 deoxy D manno octulosonate + Diphosphate  (cytosol)
   Genes: kdsB [b0918]

11. 3 deoxy D manno octulosonic acid transferase, EC 2.4.99.12
   CMP 3 deoxy D manno octulosonate + 2 3 2 3 Tetrakis beta hydroxymyristoyl D glucosaminyl 1 6 beta D glucosamine 1 4 bisphosphate => CMP + H + KDO lipid IV A  (cytosol)
   Genes: waaA [b3633]

12. 3 deoxy D manno octulosonic acid transferase, EC 2.4.99.13
   CMP 3 deoxy D manno octulosonate + KDO lipid IV A => CMP + H + KDO 2 lipid IV A  (cytosol)
   Genes: waaA [b3633]

13. Endotoxin Synthesis lauroyl transferase, EC 2.3.1.241
   Dodecanoyl ACP n C120ACP + KDO 2 lipid IV A => acyl carrier protein + KDO 2 lipid IV A with laurate  (cytosol)
   Genes: lpxL [b1054]

14. UDP N acetylglucosamine acyltransferase, EC 2.3.1.129
   R 3 Hydroxytetradecanoyl acyl carrier protein + UDP N acetyl D glucosamine <=> acyl carrier protein + UDP 3 O 3 hydroxytetradecanoyl N acetylglucosamine  (cytosol)
   Genes: acpP [b1094] and lpxA [b0181]

15. UDP 3 O acetylglucosamine deacetylase, EC 3.5.1.108
   H2O + UDP 3 O 3 hydroxytetradecanoyl N acetylglucosamine => Acetate + UDP 3 O 3 hydroxytetradecanoyl D glucosamine  (cytosol)
   Genes: lpxC [b0096]

16. UDP 3 O 3 hydroxymyristoyl glucosamine acyltransferase, EC 2.3.1.191
   R 3 Hydroxytetradecanoyl acyl carrier protein + UDP 3 O 3 hydroxytetradecanoyl D glucosamine => acyl carrier protein + H + UDP 2 3 bis 3 hydroxytetradecanoyl glucosamine  (cytosol)
   Genes: lpxD [b0179]

17. Lipid A disaccaride synthase, EC 2.4.1.182
   2 3 Bis 3 hydroxytetradecanoyl beta D glucosaminyl 1 phosphate + UDP 2 3 bis 3 hydroxytetradecanoyl glucosamine => H + Lipid A Disaccharide + UDP  (cytosol)
   Genes: lpxB [b0182]

18. Tetraacyldisaccharide 4 kinase, EC 2.7.1.130
   ATP + Lipid A Disaccharide => ADP + H + 2 3 2 3 Tetrakis beta hydroxymyristoyl D glucosaminyl 1 6 beta D glucosamine 1 4 bisphosphate  (cytosol)
   Genes: lpxK [b0915]

19. UDP sugar hydrolase, EC 3.6.1.54
   H2O + UDP 2 3 bis 3 hydroxytetradecanoyl glucosamine => 2 H + 2 3 Bis 3 hydroxytetradecanoyl beta D glucosaminyl 1 phosphate + UMP  (cytosol)
   Genes: lpxH [b0524]

20. Endotoxin Synthesis myristoyl transferase, EC 2.3.1.243
   KDO 2 lipid IV A with laurate + Myristoyl ACP n C140ACP => acyl carrier protein + KDO 2 lipid A  (cytosol)
   Genes: lpxM [b1855]

21. heptosyltransferase I LPS core synthesis, EC 2.4
   ADP L glycero D manno heptose + KDO 2 lipid A => ADP + H + heptosyl kdo2 lipidA  (cytosol)
   Genes: waaC [b3621]

22. heptosyltransferase II LPS core synthesis, EC 2
   ADP L glycero D manno heptose + heptosyl kdo2 lipidA => ADP + H + heptosyl heptosyl kdo2 lipidA  (cytosol)
   Genes: waaF [b3620]

23. LPS heptose kinase I LPS core synthesis
   ATP + heptosyl heptosyl kdo2 lipidA => ADP + H + phospho heptosyl heptosyl kdo2 lipidA  (cytosol)
   Genes: waaP [b3630]

24. heptosyltransferase III LPS core synthesis
   ADP L glycero D manno heptose + phospho heptosyl heptosyl kdo2 lipidA => ADP + H + heptosyl phospho heptosyl heptosyl kdo2 lipidA  (cytosol)
   Genes: waaQ [b3632]

25. LPS heptose kinase II LPS core synthesis
   ATP + heptosyl phospho heptosyl heptosyl kdo2 lipidA => ADP + H + phospho heptosyl phospho heptosyl heptosyl kdo2 lipidA  (cytosol)
   Genes: waaY [b3625]

26. 3 deoxy D manno octulosonic acid transferase III LPS core biosynthesis
   CMP 3 deoxy D manno octulosonate + phospho heptosyl phospho heptosyl heptosyl kdo2 lipidA => CMP + H + kdo phospho heptosyl phospho heptosyl heptosyl kdo2 lipidA  (cytosol)
   Genes: waaZ [b3624]

27. rhamnosyltransferase I LPS core biosynthesis
   dTDP L rhamnose + kdo phospho heptosyl phospho heptosyl heptosyl kdo2 lipidA => dTDP + H + inner core oligosaccharide lipid A E coli  (cytosol)
   Genes: waaS [b3629]

28. glucosyltransferase I LPS core synthesis
   inner core oligosaccharide lipid A E coli + UDPglucose => glucosyl inner core oligosaccharide lipid A + H + UDP  (cytosol)
   Genes: waaG [b3631]

29. galactosyltransferase I LPS core synthesis
   glucosyl inner core oligosaccharide lipid A + UDPglucose => galactosyl glucosyl inner core oligosaccharide lipid A + H + UDP  (cytosol)
   Genes: waaB [b3628]

30. glucosyltransferase II LPS core synthesis
   galactosyl glucosyl inner core oligosaccharide lipid A + UDPglucose => glucosyl galactosyl glucosyl inner core oligosaccharide lipid A + H + UDP  (cytosol)
   Genes: waaO [b3627]

31. glucosyltransferase III LPS core synthesis
   glucosyl galactosyl glucosyl inner core oligosaccharide lipid A + UDPglucose => glucosyl glucosyl galactosyl glucosyl inner core oligosaccharide lipid A + H + UDP  (cytosol)
   Genes: waaJ [b3626]

32. heptosyltransferase IV LPS core synthesis, EC 2.4.1.56
   ADP L glycero D manno heptose + glucosyl glucosyl galactosyl glucosyl inner core oligosaccharide lipid A => ADP + core oligosaccharide lipid A + H  (cytosol)
   Genes: waaU [b3623]

33. core oligosaccharide lipid A transport via ABC system periplasm
   ATP [cytosol] + core oligosaccharide lipid A [cytosol] + H2O [cytosol] => ADP [cytosol] + H [cytosol] + Phosphate [cytosol] + core oligosaccharide lipid A [periplasm]
   Genes: msbA [b0914]

34. core oligosaccharide lipid A transport via vector periplasm to extracellular
   core oligosaccharide lipid A [periplasm] => core oligosaccharide lipid A [extra_organism]

35. core oligosaccharide lipid Ahexadecanoate transferase n C160 extracellular membrane
   core oligosaccharide lipid A + H + Hexadecanoate n C160 => H2O + hepta acylated core oligosaccharide lipid A E coli  (extra_organism)
   Genes: pagP [b0622]

36. 4 amino 4 deoxy L arabinotransferase LPS lipid A modification periplasmic face of membrane
   core oligosaccharide lipid A + undecaprenyl phosphate 4 amino 4 deoxy L arabinose => 4 Amino 4 deoxy L arabinose modified core oligosaccharide lipid A + Undecaprenyl phosphate  (periplasm)
   Genes: arnT [b2257]

37. arabinose modified core oligosaccharide lipid A transport via vector periplasm to extracellular
   4 Amino 4 deoxy L arabinose modified core oligosaccharide lipid A [periplasm] => 4 Amino 4 deoxy L arabinose modified core oligosaccharide lipid A [extra_organism]

38. undecaprenyl phosphate transport cytoplasm to periplasm
   Undecaprenyl phosphate [periplasm] => Undecaprenyl phosphate [cytosol]

39. undecaprenyl phosphate L Ara4FN transferase
   Undecaprenyl phosphate + uridine 5 diphospho beta 4 deoxy 4 formamido L arabinose => undecaprenyl phosphate 4 amino 4 formyl L arabinose + UDP  (cytosol)
   Genes: arnC [b2254]

40. undecaprenyl phosphate L Ara4FN formylase
   H2O + undecaprenyl phosphate 4 amino 4 formyl L arabinose => Formate + undecaprenyl phosphate 4 amino 4 deoxy L arabinose  (cytosol)

41. transport cytoplasm to periplasm
   undecaprenyl phosphate 4 amino 4 deoxy L arabinose [cytosol] => undecaprenyl phosphate 4 amino 4 deoxy L arabinose [periplasm]

42. O16 anitgen x4 ligase periplasm
   core oligosaccharide lipid A + O16 antigen x4 undecaprenyl diphosphate => H + O16 antigen x4 core oligosaccharide lipid A + Undecaprenyl diphosphate  (periplasm)
   Genes: waaL [b3622]

43. O16 antigen x4 core oligosaccharide lipid A transport periplasm to extracellular
   O16 antigen x4 core oligosaccharide lipid A [periplasm] => O16 antigen x4 core oligosaccharide lipid A [extra_organism]

44. lipid A transport via ABC system periplasm
   ATP [cytosol] + H2O [cytosol] + KDO 2 lipid A [cytosol] => ADP [cytosol] + H [cytosol] + Phosphate [cytosol] + KDO 2 lipid A [periplasm]
   Genes: msbA [b0914]

45. lipid A transport via vector periplasm to extracellular
   KDO 2 lipid A [periplasm] => KDO 2 lipid A [extra_organism]

46. Lipid Ahexadecanoate transferase n C160 extracellular membrane
   H + Hexadecanoate n C160 + KDO 2 lipid A => H2O + hepta acylated KDO 2 lipid A  (extra_organism)
   Genes: pagP [b0622]

47. phosphoethanolamine transferase c C161
   KDO 2 lipid A + phosphatidylethanolamine dihexadec 9enoyl n C161 => 1 2 Diacyl sn glycerol dihexadec 9 enoyl n C161 + phosphoethanolamine KDO 2 lipid A  (periplasm)
   Genes: eptB [b3546]

48. phosphoethanolamine lipid A transport via vector periplasm to extracellular
   phosphoethanolamine KDO 2 lipid A [periplasm] => phosphoethanolamine KDO 2 lipid A [extra_organism]

49. phosphoethanolamine transferase c C161
   KDO 2 lipid A + phosphatidylethanolamine dioctadec 11 enoyl n C181 => 1 2 Diacyl sn glycerol dioctadec 11 enoyl n C181 + phosphoethanolamine KDO 2 lipid A  (periplasm)
   Genes: eptB [b3546]

50. Endotoxin Synthesis palmitoleoyl ACP
   cis hexadec 9 enoyl acyl carrier protein n C161 + KDO 2 lipid IV A => acyl carrier protein + KDO 2 lipid IV A with palmitoleoyl  (cytosol)
   Genes: lpxP [b2378]

51. Endotoxin Synthesis myristoyl transferase
   KDO 2 lipid IV A with palmitoleoyl + Myristoyl ACP n C140ACP => acyl carrier protein + cold adapted KDO 2 lipid A  (cytosol)
   Genes: lpxM [b1855]

52. lipid cold A transport via ABC system periplasm
   ATP [cytosol] + H2O [cytosol] + cold adapted KDO 2 lipid A [cytosol] => ADP [cytosol] + H [cytosol] + Phosphate [cytosol] + cold adapted KDO 2 lipid A [periplasm]
   Genes: msbA [b0914]

53. cold lipid A transport via vector periplasm to extracellular
   cold adapted KDO 2 lipid A [periplasm] => cold adapted KDO 2 lipid A [extra_organism]

54. rhamanosyl N acetylglucosamyl undecaprenyl diphosphate O acetyltransferase LPS O16 antigen biosynthesis
   Acetyl CoA + rhamanosyl N acetylglucosamyl undecaprenyl diphosphate => O acetyl rhamanosyl N acetylglucosamyl undecaprenyl diphosphate + CoA  (cytosol)
   Genes: wbbJ [b2033]

55. glucosyltransferase I LPS O16 antigen biosynthesis
   O acetyl rhamanosyl N acetylglucosamyl undecaprenyl diphosphate + UDPglucose => glucosyl O acetyl rhamanosyl N acetylglucosamyl undecaprenyl diphosphate + H + UDP  (cytosol)
   Genes: wbbK [b2032]

56. galactofuranosyltransferase LPS O16 antigen biosynthesis
   glucosyl O acetyl rhamanosyl N acetylglucosamyl undecaprenyl diphosphate + UDP D galacto 1 4 furanose => galactofuranosyl glucosyl O acetyl rhamanosyl N acetylglucosamyl undecaprenyl diphosphate + H + UDP  (cytosol)
   Genes: wbbI [b2034]

57. glucosyltransferase II LPS O16 antigen biosynthesis
   galactofuranosyl glucosyl O acetyl rhamanosyl N acetylglucosamyl undecaprenyl diphosphate + UDPglucose => H + O16 antigen undecaprenyl diphosphate + UDP  (cytosol)

58. O16 antigen flippase cytoplasm to periplasm
   O16 antigen undecaprenyl diphosphate [cytosol] => O16 antigen undecaprenyl diphosphate [periplasm]
   Genes: rfbX [b2037]

59. O16 antigen polymerase periplasm
   2 O16 antigen undecaprenyl diphosphate => H + O16 antigen x2 undecaprenyl diphosphate + Undecaprenyl diphosphate  (periplasm)
   Genes: wbbH [b2035] and wzzB [b2027]

60. O16 antigen polymerase periplasm
   O16 antigen x2 undecaprenyl diphosphate + O16 antigen undecaprenyl diphosphate => H + O16 antigen x3 undecaprenyl diphosphate + Undecaprenyl diphosphate  (periplasm)
   Genes: wbbH [b2035] and wzzB [b2027]

61. O16 antigen polymerase periplasm
   O16 antigen x3 undecaprenyl diphosphate + O16 antigen undecaprenyl diphosphate => H + O16 antigen x4 undecaprenyl diphosphate + Undecaprenyl diphosphate  (periplasm)
   Genes: wbbH [b2035] and wzzB [b2027]

62. sedoheptulose 7 phosphate isomerase, EC 5.3.1.28
   Sedoheptulose 7 phosphate => D Glycero D manno heptose 7 phosphate  (cytosol)
   Genes: gmhA [b0222]

63. D glycero D manno heptose 7 phosphate kinase
   ATP + D Glycero D manno heptose 7 phosphate => ADP + D Glycero D manno heptose 1 7 bisphosphate + H  (cytosol)
   Genes: hldE [b3052]

64. D glycero D manno heptose 1 7 bisphosphate phosphatase
   D Glycero D manno heptose 1 7 bisphosphate + H2O => D Glycero D manno heptose 1 phosphate + Phosphate  (cytosol)
   Genes: gmhB [b0200]

65. D glycero D manno hepose 1 phosphate adenyltransferase, EC 2.7.7.70
   ATP + D Glycero D manno heptose 1 phosphate + H => ADP D glycero D manno heptose + Diphosphate  (cytosol)
   Genes: hldE [b3052]

66. UDP glucuronate C 4 decarboxylase, EC 1.1.1.305
   NAD+ + UDP D glucuronate => CO2 + Nicotinamide adenine dinucleotide reduced + UDP 4 keto pyranose  (cytosol)
   Genes: arnA [b2255]

67. UDP 4 ketopentoseUDP 4 amino 4 deoxy L arabinose aminotransferase, EC 2.6.1.87
   L Glutamate + UDP 4 keto pyranose <=> 2 Oxoglutarate + uridine 5 diphospho beta 4 deoxy 4 amino L arabinose  (cytosol)
   Genes: arnB [b2253]

68. UDP L Ara4N formyltransferase, EC 2.1.2.13
   10 Formyltetrahydrofolate + uridine 5 diphospho beta 4 deoxy 4 amino L arabinose => H + 5 6 7 8 Tetrahydrofolate + uridine 5 diphospho beta 4 deoxy 4 formamido L arabinose  (cytosol)
   Genes: arnA [b2255]

Subsystem: Lipopolysaccharide Biosynthesis  Recycling